One subsystem of KBase model GCF_001043175.1, a genome-scale metabolic model of Marinobacter psychrophilus: 14 reactions and 15 genes.
The model file names no subsystems; reactions are grouped by the subsystem or pathway that their identifiers have in BiGG, VMH, KEGG or MetaCyc, so a group may be only a fragment of its pathway.

1. acetyl-CoA:L-serine O-acetyltransferase, EC 2.3.1.30
   Acetyl-CoA + L-Serine => CoA + O-Acetyl-L-serine  (cytosol)
   Genes: ABA45_RS07995

2. O3-acetyl-L-serine:hydrogen-sulfide 2-amino-2-carboxyethyltransferase, EC 2.5.1.47, 2.5.1.65
   H2S + O-Acetyl-L-serine => Acetate + L-Cysteine  (cytosol)
   Genes: ABA45_RS12490

3. L-Cysteine hydrogen-sulfide-lyase (deaminating; pyruvate-forming), EC 4.1.99.1, 4.4.1.1, 4.4.1.28
   H2O + L-Cysteine => NH3 + Pyruvate + H+ + H2S  (cytosol)
   Genes: ABA45_RS17395

4. O4-succinyl-L-homoserine:hydrogen sulfide S-(3-amino-3-carboxypropyl)transferase, EC 2.5.1.-, 2.5.1.48
   H2S + O-Succinyl-L-homoserine => Succinate + Homocysteine  (cytosol)
   Genes: ABA45_RS04365 and ABA45_RS10035

5. S-Adenosyl-L-methionine:L-homocysteine S-methyltransferase, EC 2.1.1.10
   S-Adenosyl-L-methionine + Homocysteine <=> S-Adenosyl-homocysteine + L-Methionine + H+  (cytosol)
   Genes: ABA45_RS13615

6. S-Adenosyl-L-homocysteine hydrolase, EC 3.3.1.1
   H2O + S-Adenosyl-homocysteine <=> Homocysteine + Adenosine  (cytosol)
   Genes: ABA45_RS14700

7. 5-Methyltetrahydrofolate:L-homocysteine S-methyltransferase, EC 2.1.1.13
   Homocysteine + 5-Methyltetrahydrofolate <=> L-Methionine + Tetrahydrofolate  (cytosol)
   Genes: ABA45_RS09920

8. ATP:L-methionine S-adenosyltransferase, EC 2.5.1.6
   H2O + ATP + L-Methionine => Phosphate + PPi + S-Adenosyl-L-methionine + H+  (cytosol)
   Genes: ABA45_RS14695

9. S-adenosyl-L-methionine carboxy-lyase [(5-deoxy-5-adenosyl)(3-aminopropyl)methylsulfonium-forming], EC 4.1.1.50
   S-Adenosyl-L-methionine + H+ => CO2 + S-Adenosylmethioninamine  (cytosol)

10. S-Adenosylmethioninamine:putrescine 3-aminopropyltransferase, EC 2.5.1.16
   Putrescine + S-Adenosylmethioninamine => H+ + 5-Methylthioadenosine + Spermidine  (cytosol)
   Genes: ABA45_RS17550 and ABA45_RS00550

11. L-methionine:oxidized-thioredoxin S-oxidoreductase, EC 1.8.4.13, 1.8.4.14
   H2O + L-Methionine + trdox <=> L-Methionine S-oxide + trdrd  (cytosol)
   Genes: ABA45_RS00795 and ABA45_RS16220

12. O-acetyl-L-homoserine acetate-lyase (L-homocysteine forming)
   H2S2O3 + O-Acetyl-L-homoserine + trdrd => Acetate + H+ + Sulfite + Homocysteine + trdox  (cytosol)
   Genes: ABA45_RS04365 and ABA45_RS10035

13. O-acetyl-L-homoserine:hydrogen sulfide S-(3-amino-3-carboxypropyl)transferase, EC 2.5.1.49, 4.2.99.10
   H2S + O-Acetyl-L-homoserine => Acetate + Homocysteine  (cytosol)
   Genes: ABA45_RS04365 and ABA45_RS10035

14. Acetyl-CoA:L-homoserine O-acetyltransferase, EC 2.3.1.31
   Acetyl-CoA + L-Homoserine => CoA + O-Acetyl-L-homoserine  (cytosol)
   Genes: ABA45_RS15380 and ABA45_RS02760

Genes: ABA45_RS07995, ABA45_RS13615, ABA45_RS12490, ABA45_RS04365, ABA45_RS10035, ABA45_RS17395, ABA45_RS14695, ABA45_RS00795, ABA45_RS16220, ABA45_RS15380, ABA45_RS02760, ABA45_RS09920, ABA45_RS17550, ABA45_RS00550, ABA45_RS14700

Subsystem: Cysteine and methionine metabolism